A KEGG organism pathway
Organism: Microbacterium sp. RG1 (Prokaryotes > Bacteria > Actinomycetota > Microbacterium)
Genes are placed on KEGG's reference pathway by orthology. The organism may not use every step.
Only part of this genome's gene assignments is listed here.

[Reaction sequence 1]
1. D-Galactose <=> alpha-D-Galactose (R10619, EC 5.1.3.3). Catalysed by aldose 1-epimerase: EHF32_09870.
2. alpha-D-Galactose => alpha-D-Galactose 1-phosphate. ATP + alpha-D-Galactose <=> ADP + alpha-D-Galactose 1-phosphate (R01092, EC 2.7.1.6). Catalysed by galactokinase: galK (EHF32_14635).
3. alpha-D-Galactose 1-phosphate + UDP-glucose <=> UDP-alpha-D-galactose + D-Glucose 1-phosphate. UDP-glucose + alpha-D-Galactose 1-phosphate <=> D-Glucose 1-phosphate + UDP-alpha-D-galactose (R00955, EC 2.7.7.12). Catalysed by UDPglucose--hexose-1-phosphate uridylyltransferase: galT (EHF32_14640).
4. UDP-alpha-D-galactose <=> UDP-glucose. UDP-glucose <=> UDP-alpha-D-galactose (R00291, EC 5.1.3.2). Catalysed by UDP-glucose 4-epimerase: galE (EHF32_14675).

[Further reactions]
D-Galactose <=> D-Tagatose (R13545, EC 5.3.1.4). Catalysed by L-arabinose isomerase: EHF32_09875.
alpha-D-Galactosyl-(1->3)-1D-myo-inositol <=> D-Galactose + myo-Inositol. alpha-D-Galactosyl-(1->3)-1D-myo-inositol + H2O <=> myo-Inositol + D-Galactose (R01194, EC 3.2.1.22). Catalysed by alpha-galactosidase: EHF32_14630.
Raffinose => Sucrose. Raffinose + H2O <=> D-Galactose + Sucrose (R01103, EC 3.2.1.22). Catalysed by alpha-galactosidase: EHF32_14630.
Melibiose => D-Galactose + D-Glucose. Melibiose + H2O <=> D-Galactose + D-Glucose (R01101, EC 3.2.1.22). Catalysed by alpha-galactosidase: EHF32_14630.
Stachyose => D-Galactose + Raffinose. Stachyose + H2O <=> Raffinose + D-Galactose (R03634, EC 3.2.1.22). Catalysed by alpha-galactosidase: EHF32_14630.
D-Gal alpha 1->6D-Gal alpha 1->6D-Glucose => Melibiose + D-Galactose. D-Gal alpha 1->6D-Gal alpha 1->6D-Glucose + H2O <=> D-Galactose + Melibiose (R05549, EC 3.2.1.22). Catalysed by alpha-galactosidase: EHF32_14630.
D-Glucose 1-phosphate <=> UDP-glucose. UTP + D-Glucose 1-phosphate <=> Diphosphate + UDP-glucose (R00289, EC 2.7.7.9). Catalysed by UTP--glucose-1-phosphate uridylyltransferase: galU (EHF32_07520), galU (EHF32_15095).
3-beta-D-Galactosyl-sn-glycerol <=> Glycerol + D-Galactose. 3-beta-D-Galactosyl-sn-glycerol + H2O <=> D-Galactose + Glycerol (R01104, EC 3.2.1.22). Catalysed by alpha-galactosidase: EHF32_14630.
Epimelibiose <=> D-Mannose + D-Galactose. Epimelibiose + H2O <=> D-Mannose + D-Galactose (R01329, EC 3.2.1.22). Catalysed by alpha-galactosidase: EHF32_14630.
Melibiitol <=> D-Sorbitol + D-Galactose. Melibiitol + H2O <=> D-Sorbitol + D-Galactose (R02926, EC 3.2.1.22). Catalysed by alpha-galactosidase: EHF32_14630.

The pathway described above: Galactose metabolism - Microbacterium sp. RG1
KEGG pathway mice00052
Class: Metabolism > Carbohydrate metabolism

[Modules complete in this genome]
Galactose degradation, Leloir pathway, galactose => alpha-D-glucose-1P (M00632)
UDP-Gal biosynthesis, Gal => UDP-Gal (M00554)
UDP-Galf biosynthesis, UDP-Glc => UDP-Galf (M01004)
